Pentose phosphate pathway - Rhizobium sp. Pop5
KEGG pathway rhip00030
Organism: Rhizobium sp. Pop5 (Prokaryotes > Bacteria > Alphaproteobacteria > Rhizobium)
The steps and any description are KEGG's general ones. This genome's genes are matched to them by orthology.
Only part of this genome's gene assignments is listed here.
Class: Metabolism > Carbohydrate metabolism

The pentose phosphate pathway is a process of glucose turnover that produces NADPH as reducing equivalents and pentoses as essential parts of nucleotides. There are two different phases in the pathway. One is irreversible oxidative phase in which glucose-6P is converted to ribulose-5P by oxidative decarboxylation, and NADPH is generated. The other is reversible non-oxidative phase in which phosphorylated sugars are interconverted to generate xylulose-5P, ribulose-5P, and ribose-5P. Phosphoribosyl pyrophosphate (PRPP) formed from ribose-5P is an activated compound used in the biosynthesis of histidine and purine/pyrimidine nucleotides. This pathway map also shows the Entner-Doudoroff pathway where 6-P-gluconate is dehydrated and then cleaved into pyruvate and glyceraldehyde-3P.

## Pentose phosphate pathway, oxidative phase, glucose-6P => ribulose-5P (module M00006, complete in this genome)
Step 1: beta-D-Glucose 6-phosphate => D-Glucono-1,5-lactone 6-phosphate. beta-D-Glucose 6-phosphate + NADP+ <=> D-Glucono-1,5-lactone 6-phosphate + NADPH + H+ (R02736, EC 1.1.1.363, 1.1.1.49). Catalysed by glucose-6-phosphate 1-dehydrogenase: zwf (NE852_04155), zwf (NE852_06060), zwf (NE852_30550). Alternatively: beta-D-Glucose 6-phosphate + NAD+ <=> D-Glucono-1,5-lactone 6-phosphate + NADH + H+ (R10907, EC 1.1.1.363). Catalysed by glucose-6-phosphate 1-dehydrogenase: zwf.
Step 2: D-Glucono-1,5-lactone 6-phosphate => 6-Phospho-D-gluconate. D-Glucono-1,5-lactone 6-phosphate + H2O <=> 6-Phospho-D-gluconate (R02035, EC 3.1.1.31). Catalysed by 6-phosphogluconolactonase: pgl (NE852_04150).
Step 3: 6-Phospho-D-gluconate => D-Ribulose 5-phosphate. 6-Phospho-D-gluconate + NADP+ <=> D-Ribulose 5-phosphate + CO2 + NADPH + H+ (R01528, EC 1.1.1.44). Catalysed by 6-phosphogluconate dehydrogenase: gndA (NE852_12070), gnd (NE852_18290). Alternatively: 6-Phospho-D-gluconate + NAD+ <=> D-Ribulose 5-phosphate + CO2 + NADH + H+ (R10221, EC 1.1.1.343). Catalysed by 6-phosphogluconate dehydrogenase: gndA, gnd.

## Entner-Doudoroff pathway, glucose-6P => glyceraldehyde-3P + pyruvate (module M00008, complete in this genome)
Step 1: beta-D-Glucose 6-phosphate => D-Glucono-1,5-lactone 6-phosphate. Reaction R02736 (zwf), as in step 1 of module M00006.
Step 2: D-Glucono-1,5-lactone 6-phosphate => 6-Phospho-D-gluconate. Reaction R02035 (pgl), as in step 2 of module M00006.
Step 3: 6-Phospho-D-gluconate => 2-Dehydro-3-deoxy-6-phospho-D-gluconate. 6-Phospho-D-gluconate <=> 2-Dehydro-3-deoxy-6-phospho-D-gluconate + H2O (R02036, EC 4.2.1.12). Catalysed by phosphogluconate dehydratase: edd (NE852_04145).
Step 4: 2-Dehydro-3-deoxy-6-phospho-D-gluconate <=> D-Glyceraldehyde 3-phosphate + Pyruvate (R05605, EC 4.1.2.14). Catalysed by 2-dehydro-3-deoxyphosphogluconate aldolase / (4S)-4-hydroxy-2-oxoglutarate aldolase: NE852_19140.

## Pentose phosphate pathway (Pentose phosphate cycle) (module M00004, partly present)
Step 1: beta-D-Glucose 6-phosphate => D-Glucono-1,5-lactone 6-phosphate. Reaction R02736 (zwf), as in step 1 of module M00006. Alternatively: Reaction R10907 (zwf), as in step 1 of module M00006.
Step 2: D-Glucono-1,5-lactone 6-phosphate => 6-Phospho-D-gluconate. Reaction R02035 (pgl), as in step 2 of module M00006.
Step 3: 6-Phospho-D-gluconate => D-Ribulose 5-phosphate. Reaction R01528 (gndA, gnd), as in step 3 of module M00006. Alternatively: Reaction R10221 (gndA, gnd), as in step 3 of module M00006.
Step 4: D-Ribulose 5-phosphate <=> D-Xylulose 5-phosphate. Reaction R01529.
Step 5: From the product of step 3: D-Ribulose 5-phosphate <=> D-Ribose 5-phosphate. D-Ribose 5-phosphate <=> D-Ribulose 5-phosphate (R01056, EC 5.3.1.6). Catalysed by ribose 5-phosphate isomerase A: rpiA (NE852_11645).
Step 6: D-Ribose 5-phosphate + D-Xylulose 5-phosphate <=> Sedoheptulose 7-phosphate + D-Glyceraldehyde 3-phosphate. Reaction R01641.
Step 7: Sedoheptulose 7-phosphate + D-Glyceraldehyde 3-phosphate <=> D-Erythrose 4-phosphate + D-Fructose 6-phosphate (R08575, EC 2.2.1.2). Catalysed by transaldolase: tal (NE852_19320).
Step 8: D-Erythrose 4-phosphate + D-Xylulose 5-phosphate <=> D-Fructose 6-phosphate + D-Glyceraldehyde 3-phosphate. Reaction R01067.
Step 9: D-Fructose 6-phosphate <=> alpha-D-Glucose 6-phosphate. alpha-D-Glucose 6-phosphate <=> D-Fructose 6-phosphate (R13199, EC 5.3.1.9). Catalysed by glucose-6-phosphate isomerase: pgi (NE852_02695).
Step 10: alpha-D-Glucose 6-phosphate <=> beta-D-Glucose 6-phosphate (R02739, EC 5.3.1.9). Catalysed by glucose-6-phosphate isomerase: pgi.

## Further reactions
* alpha-D-Glucose 6-phosphate <=> beta-D-Fructose 6-phosphate (R02740, EC 5.3.1.9). Catalysed by glucose-6-phosphate isomerase: pgi.
* D-Gluconic acid => 6-Phospho-D-gluconate. ATP + D-Gluconic acid <=> ADP + 6-Phospho-D-gluconate (R01737, EC 2.7.1.12). Catalysed by gluconokinase: NE852_04450.
* D-Ribose 1,5-bisphosphate => 5-Phospho-alpha-D-ribose 1-diphosphate. D-Ribose 1,5-bisphosphate + ATP <=> 5-Phospho-alpha-D-ribose 1-diphosphate + ADP (R06836, EC 2.7.4.23). Catalysed by ribose 1,5-bisphosphokinase: phnN (NE852_22525).

## Modules complete in this genome
* Pentose phosphate pathway, oxidative phase, glucose-6P => ribulose-5P (M00006)
* Pentose phosphate pathway, non-oxidative phase, fructose-6P => ribose-5P (M00007)
* Entner-Doudoroff pathway, glucose-6P => glyceraldehyde-3P + pyruvate (M00008)
